One subsystem of AGORA2 Helicobacter pylori Hp H 24, a genome-scale metabolic model of Helicobacter pylori Hp H 24, version 2.01: 10 reactions and 9 genes.
Reactions are grouped by the subsystem they have in other AGORA2 strains.

1. acyl-carrier protein synthase, EC 2.7.8.7
   apoprotein + Coenzyme A => acyl carrier protein + proton + adenosine 3,5-bismonophosphate(4-)  (cytoplasm)
   Genes: DV44_RS07590

2. 3-methyl-2-oxobutanoate hydroxymethyltransferase, EC 2.1.2.11
   3-methyl-2-oxobutanoate + Water + 5,10-Methylenetetrahydrofolate => 2-Dehydropantoate + 5,6,7,8-Tetrahydrofolate  (cytoplasm)
   Genes: 992039.3.583.peg

3. 2 dehydropantoate 2 reductase, EC 1.1.1.169
   2-Dehydropantoate + proton + Nicotinamide adenine dinucleotide phosphate - reduced <=> Nicotinamide adenine dinucleotide phosphate + (R)-Pantoate  (cytoplasm)
   Genes: DV44_RS04950 or WP_001207552.1

4. pantothenate synthase, EC 6.3.2.1
   beta-alanine + ATP + (R)-Pantoate => AMP + proton + (R)-Pantothenate + Diphosphate  (cytoplasm)
   Genes: 992039.3.194.peg

5. Pantothenate Kinase, EC 2.7.1.33
   ATP + (R)-Pantothenate => D-4-Phosphopantothenate + ADP + proton  (cytoplasm)
   Genes: 992039.3.1140_9.peg

6. (R)-4-Phosphopantothenate:L-Cysteine Ligase Ec:6.3.2.5
   D-4-Phosphopantothenate + CTP + L-cysteine => N-((R)-4-Phosphopantothenoyl)-L-cysteine + CMP + proton + Diphosphate  (cytoplasm)
   Genes: 992039.3.1122.peg

7. Phosphopantothenoylcysteine Decarboxylase, EC 4.1.1.36
   N-((R)-4-Phosphopantothenoyl)-L-cysteine + proton => Carbon dioxide + Pantetheine 4-phosphate  (cytoplasm)
   Genes: 992039.3.1122.peg

8. Phosphopantetheine Adenylyltransferase (Ec 2.7.7.3)
   ATP + proton + Pantetheine 4-phosphate => Dephospho-CoA + Diphosphate  (cytoplasm)
   Genes: 992039.3.38_15.peg

9. Dephospho Coenzyme A Kinase, EC 2.7.1.24
   ATP + Dephospho-CoA => ADP + Coenzyme A + proton  (cytoplasm)
   Genes: 992039.3.1113_12.peg

10. ATP:Pantothenate 4-Phosphotransferase, EC 2.7.1.33
   ATP + pantetheine <=> ADP + proton + Pantetheine 4-phosphate  (cytoplasm)
   Genes: 992039.3.1140_9.peg

Subsystem: CoA synthesis